One subsystem of AGORA2 Staphylococcus aureus M0584, a genome-scale metabolic model of Staphylococcus aureus M0584, version 2.01: 24 reactions and 18 genes.

reaction | equation | compartment | EC | gene rule | PMID
4-amino-4-deoxychorismate synthase | chorismate + L-glutamine => 4-amino-4-deoxychorismate + L-glutamate | cytosol | 2.6.1.85 | 1158537.3.629_21.peg or 1158537.3.630_22.peg | -
4-aminobenzoate synthase | 4-amino-4-deoxychorismate => 4-Aminobenzoate + H+ + Pyruvate | cytosol | 4.1.3.38 | 1158537.3.630_22.peg or 1158537.3.631.peg | -
dihydropteroate synthase | 2-Amino-4-hydroxy-6-hydroxymethyl-7,8-dihydropteridine + 4-Aminobenzoate => Dihydropteroate + H2O | cytosol | 2.5.1.15 | UIM_RS06275 | -
dihydrofolate synthase | ATP + Dihydropteroate + L-glutamate => ADP + 7,8-Dihydrofolate + H+ + phosphate | cytosol | 6.3.2.12 | 1158537.3.1623_11_19.peg | -
dihydrofolate reductase | 7,8-Dihydrofolate + NADP+ <=> Folate + NADPH | cytosol | 1.5.1.3 | UIM_RS10715 | -
Dihydrofolate Reductase | 7,8-Dihydrofolate + H+ + NADPH <=> NADP+ + 5,6,7,8-Tetrahydrofolate | cytosol | 1.5.1.3 | 1158537.3.1322_12.peg | -
TetrahydrofolateL-glutamate gamma-ligase (ADP-forming) | ATP + L-glutamate + 5,6,7,8-Tetrahydrofolate => ADP + H+ + phosphate + Tetrahydrofolyl-[Glu](2) | cytosol | 6.3.2.17 | 1158537.3.1623_11_19.peg | -
Formate-Tetrahydrofolate Ligase | ATP + Formate + 5,6,7,8-Tetrahydrofolate => 10-Formyltetrahydrofolate + ADP + phosphate | cytosol | 6.3.2.17 | UIM_RS12525 | -
Folylpolyglutamate Synthetase (10Fthf) | 10-Formyltetrahydrofolate + ATP + 4 L-glutamate => 10-formyltetrahydrofolate-[Glu](5) + ADP + 3 H2O + H+ + phosphate | cytosol | 6.3.2.17 | UIM_RS12190 and UIM_RS12190 | -
Methenyltetrahydrofolate Cyclohydrolase | H2O + 5,10-Methenyltetrahydrofolate <=> 10-Formyltetrahydrofolate + H+ | cytosol | 3.5.4.9 | UIM_RS12525 or (UIM_RS08910 and UIM_RS08910) | -
dihydropteroate synthase | 2-Amino-4-hydroxy-6-hydroxymethyl-7,8-dihydropteridine diphosphate + 4-Aminobenzoate => Dihydropteroate + Diphosphate | cytosol | 2.5.1.15 | 1158537.3.434.peg | -
alkaline phosphatase (Dihydroneopterin) | 7,8-dihydroneopterin 3-triphosphate(4-) + 3 H2O => Dihydroneopterin + 2 H+ + 3 phosphate | cytosol | 3.1.3.1 | UIM_RS16985 | -
dihydroneopterin aldolase | Dihydroneopterin => 2-Amino-4-hydroxy-6-hydroxymethyl-7,8-dihydropteridine + glycolaldehyde | cytosol | 4.1.2.25 | 1158537.3.435_7.peg | -
2-amino-4-hydroxy-6-hydroxymethyldihydropteridine diphosphokinase | 2-Amino-4-hydroxy-6-hydroxymethyl-7,8-dihydropteridine + ATP => 2-Amino-4-hydroxy-6-hydroxymethyl-7,8-dihydropteridine diphosphate + AMP + H+ | cytosol | 2.7.6.3 | 1158537.3.436.peg | -
Meso-diaminopimelate D-dehydrogenase | meso-2,6-Diaminoheptanedioate + H2O + NADP+ <=> H+ + L-2-Amino-6-oxopimelate + NADPH + Ammonium | cytosol | 1.4.1.16 | 1158537.3.1297.peg | -
Dihydroneopterin triphosphate pyrophosphatase | 7,8-dihydroneopterin 3-triphosphate(4-) + H2O => Dihydroneopterin monophosphate + H+ + Diphosphate | cytosol | 3.6.1.- | - | -
Dihydroneopterin monophosphate dephosphorylase | Dihydroneopterin monophosphate + H2O => Dihydroneopterin + phosphate | cytosol | 3.6.1.- | - | -
5-Formethyltetrahydrofolate Cyclo-Ligase | 5-formyltetrahydrofolate(2-) + ATP => ADP + 5,10-Methenyltetrahydrofolate + phosphate | cytosol | 6.3.3.2 | UIM_RS11645 | -
Methylenetetrahydrofolate Dehydrogenase (NADP) | 5,10-Methylenetetrahydrofolate + NADP+ <=> 5,10-Methenyltetrahydrofolate + NADPH | cytosol | 1.5.1.5 | UIM_RS08910 and UIM_RS08910 | -
methylenetetrahydrofolate reductase NADPH2 | 5-Methyltetrahydrofolate + NADP+ <=> 2 H+ + 5,10-Methylenetetrahydrofolate + NADPH | cytosol | 1.5.1.20 | UIM_RS05615 | -
GTP 7, 8-8, 9-Dihydrolase | GTP + H2O => Formamidopyrimidine nucleoside triphosphate | cytosol | 3.5.4.16 | UIM_RS06585 | -
Formamidopyrimidine Nucleoside Triphosphate 7, 8-8, 9-Dihydrolase | Formamidopyrimidine nucleoside triphosphate + H2O => 2,5-Diaminopyrimidine nucleoside triphosphate + Formate + H+ | cytosol | 3.5.4.16 | UIM_RS06585 | -
GTP 7, 8-8, 9-Dihydrolase | 2,5-Diaminopyrimidine nucleoside triphosphate => 2,5-Diamino-6-(5-triphosphoryl-3,4-trihydroxy-2-oxopentyl)- amino-4-oxopyrimidine | cytosol | 3.5.4.16 | UIM_RS06585 | -
2-Amino-4-Hydroxy-6- (Erythro-1, 2, 3-Trihydroxypropyl) Dihydropteridine Triphosphate 7, 8-8, 9-Dihydrolase | 7,8-dihydroneopterin 3-triphosphate(4-) + H2O => 2,5-Diamino-6-(5-triphosphoryl-3,4-trihydroxy-2-oxopentyl)- amino-4-oxopyrimidine | cytosol | 3.5.4.16 | UIM_RS06585 | -

Subsystem: Folate metabolism